Pathway: Biosynthesis of cofactors - Phycisphaera mikurensis
KEGG pathway phm01240
Organism: Phycisphaera mikurensis (Prokaryotes > Bacteria > Planctomycetota > Phycisphaera)
The steps and any description are KEGG's general ones. This genome's genes are matched to them by orthology.
Class: Pathway map

## Riboflavin biosynthesis, plants and bacteria, GTP => riboflavin/FMN/FAD (module M00125, complete in this genome)
1. GTP => 2,5-Diamino-6-(5-phospho-D-ribosylamino)pyrimidin-4(3H)-one. GTP + 4 H2O <=> Formate + 2,5-Diamino-6-(5-phospho-D-ribosylamino)pyrimidin-4(3H)-one + 2 Orthophosphate (R00425, EC 3.5.4.25). Catalysed by 3,4-dihydroxy 2-butanone 4-phosphate synthase / GTP cyclohydrolase II: ribB_ribA (PSMK_00420).
2. 2,5-Diamino-6-(5-phospho-D-ribosylamino)pyrimidin-4(3H)-one => 5-Amino-6-(5'-phosphoribosylamino)uracil. 2,5-Diamino-6-(5-phospho-D-ribosylamino)pyrimidin-4(3H)-one + H2O <=> 5-Amino-6-(5'-phosphoribosylamino)uracil + Ammonia (R03459, EC 3.5.4.26). Catalysed by diaminohydroxyphosphoribosylaminopyrimidine deaminase / 5-amino-6-(5-phosphoribosylamino)uracil reductase: ribD (PSMK_28390).
3. 5-Amino-6-(5'-phosphoribosylamino)uracil => 5-Amino-6-(5'-phospho-D-ribitylamino)uracil. 5-Amino-6-(5'-phospho-D-ribitylamino)uracil + NADP+ <=> 5-Amino-6-(5'-phosphoribosylamino)uracil + NADPH + H+ (R03458, EC 1.1.1.193). Catalysed by diaminohydroxyphosphoribosylaminopyrimidine deaminase / 5-amino-6-(5-phosphoribosylamino)uracil reductase: ribD.
4. 5-Amino-6-(5'-phospho-D-ribitylamino)uracil => 5-Amino-6-(1-D-ribitylamino)uracil. 5-Amino-6-(5'-phospho-D-ribitylamino)uracil + H2O <=> 5-Amino-6-(1-D-ribitylamino)uracil + Orthophosphate (R07280, EC 3.1.3.104). Catalysed by FMN hydrolase / 5-amino-6-(5-phospho-D-ribitylamino)uracil phosphatase: PSMK_30300.
5. New starting compound: D-Ribulose 5-phosphate => L-3,4-Dihydroxybutan-2-one 4-phosphate. D-Ribulose 5-phosphate <=> L-3,4-Dihydroxybutan-2-one 4-phosphate + Formate (R07281, EC 4.1.99.12). Catalysed by 3,4-dihydroxy 2-butanone 4-phosphate synthase / GTP cyclohydrolase II: ribB_ribA.
6. 5-Amino-6-(1-D-ribitylamino)uracil + L-3,4-Dihydroxybutan-2-one 4-phosphate => 6,7-Dimethyl-8-(D-ribityl)lumazine. 5-Amino-6-(1-D-ribitylamino)uracil + L-3,4-Dihydroxybutan-2-one 4-phosphate <=> 6,7-Dimethyl-8-(D-ribityl)lumazine + 2 H2O + Orthophosphate (R04457, EC 2.5.1.78). Catalysed by 6,7-dimethyl-8-ribityllumazine synthase: ribH (PSMK_01350).
7. 6,7-Dimethyl-8-(D-ribityl)lumazine => Riboflavin. 2 6,7-Dimethyl-8-(D-ribityl)lumazine <=> Riboflavin + 5-Amino-6-(1-D-ribitylamino)uracil (R00066, EC 2.5.1.9). Catalysed by riboflavin synthase: ribE (PSMK_17020).
8. Riboflavin => FMN. ATP + Riboflavin <=> ADP + FMN (R00549, EC 2.7.1.26). Catalysed by riboflavin kinase / FMN adenylyltransferase: ribF (PSMK_20760).
9. FMN => FAD. ATP + FMN <=> Diphosphate + FAD (R00161, EC 2.7.7.2). Catalysed by riboflavin kinase / FMN adenylyltransferase: ribF.

## Siroheme biosynthesis, glutamyl-tRNA => siroheme (module M00846, complete in this genome)
1. L-Glutamyl-tRNA(Glu) => (S)-4-Amino-5-oxopentanoate. L-Glutamyl-tRNA(Glu) + NADPH + H+ <=> (S)-4-Amino-5-oxopentanoate + tRNA(Glu) + NADP+ (R04109, EC 1.2.1.70). Catalysed by glutamyl-tRNA reductase: hemA (PSMK_11210).
2. (S)-4-Amino-5-oxopentanoate => 5-Aminolevulinate. 5-Aminolevulinate <=> (S)-4-Amino-5-oxopentanoate (R02272, EC 5.4.3.8). Catalysed by glutamate-1-semialdehyde 2,1-aminomutase: hemL (PSMK_05910).
3. 5-Aminolevulinate => Porphobilinogen. 2 5-Aminolevulinate <=> Porphobilinogen + 2 H2O (R00036, EC 4.2.1.24). Catalysed by porphobilinogen synthase: hemB (PSMK_26010).
4. Porphobilinogen => Hydroxymethylbilane. 4 Porphobilinogen + H2O <=> Hydroxymethylbilane + 4 Ammonia (R00084, EC 2.5.1.61). Catalysed by hydroxymethylbilane synthase: hemC (PSMK_03710).
5. Hydroxymethylbilane => Uroporphyrinogen III. Hydroxymethylbilane <=> Uroporphyrinogen III + H2O (R03165, EC 4.2.1.75). Catalysed by uroporphyrinogen III methyltransferase / synthase: cysGA_hemD (PSMK_06790).
6. Uroporphyrinogen III => Precorrin 2. 2 S-Adenosyl-L-methionine + Uroporphyrinogen III <=> 2 S-Adenosyl-L-homocysteine + Precorrin 2 (R03194, EC 2.1.1.107). Catalysed by uroporphyrinogen III methyltransferase / synthase: cysGA_hemD.
7. Precorrin 2 => Sirohydrochlorin. Precorrin 2 + NAD+ <=> Sirohydrochlorin + NADH + H+ (R03947, EC 1.3.1.76). Catalysed by precorrin-2 dehydrogenase: PSMK_11190.
8. Sirohydrochlorin => Siroheme. Siroheme + 2 H+ <=> Fe2+ + Sirohydrochlorin (R02864, EC 4.99.1.4). Catalysed by sirohydrochlorin ferrochelatase: cbiX (PSMK_16590).

## Pyrimidine ribonucleotide biosynthesis, UMP => UDP/UTP,CDP/CTP (module M00052, complete in this genome)
1. UMP <=> UDP. ATP + UMP <=> ADP + UDP (R00158, EC 2.7.4.22). Catalysed by uridylate kinase: pyrH (PSMK_22410).
2. UDP <=> UTP. ATP + UDP <=> ADP + UTP (R00156, EC 2.7.4.6). Catalysed by nucleoside-diphosphate kinase: ndk (PSMK_10720).
3. UTP => CTP. ATP + UTP + Ammonia <=> ADP + Orthophosphate + CTP (R00571, EC 6.3.4.2). Catalysed by CTP synthase: pyrG (PSMK_27420). Alternatively: ATP + UTP + L-Glutamine + H2O <=> ADP + Orthophosphate + CTP + L-Glutamate (R00573, EC 6.3.4.2). Catalysed by CTP synthase: pyrG.
4. CTP <=> CDP. ATP + CDP <=> ADP + CTP (R00570, EC 2.7.4.6). Catalysed by nucleoside-diphosphate kinase: ndk.

## NAD biosynthesis, aspartate => quinolinate => NAD (module M00115, complete in this genome)
1. L-Aspartate => Iminoaspartate. L-Aspartate + Oxygen <=> Iminoaspartate + Hydrogen peroxide (R00481, EC 1.4.3.16). Catalysed by L-aspartate oxidase: nadB (PSMK_22770).
2. Iminoaspartate => Quinolinate. Quinolinate + 2 H2O + Orthophosphate <=> Iminoaspartate + Glycerone phosphate (R04292, EC 2.5.1.72). Catalysed by quinolinate synthase: nadA (PSMK_28440).
3. Quinolinate => Nicotinate D-ribonucleotide. Nicotinate D-ribonucleotide + Diphosphate + CO2 <=> Quinolinate + 5-Phospho-alpha-D-ribose 1-diphosphate (R03348, EC 2.4.2.19). Catalysed by nicotinate-nucleotide pyrophosphorylase (carboxylating): nadC (PSMK_01410).
4. Nicotinate D-ribonucleotide => Deamino-NAD+. ATP + Nicotinate D-ribonucleotide <=> Diphosphate + Deamino-NAD+ (R03005, EC 2.7.7.18). Catalysed by nicotinate-nucleotide adenylyltransferase: nadD (PSMK_17190).
5. Deamino-NAD+ => NAD+. ATP + Deamino-NAD+ + L-Glutamine + H2O <=> AMP + Diphosphate + NAD+ + L-Glutamate (R00257, EC 6.3.5.1). Catalysed by NAD+ synthase (glutamine-hydrolysing): nadE (PSMK_12010).

## Coenzyme A biosynthesis, pantothenate => CoA (module M00120, complete in this genome)
1. Pantothenate => D-4'-Phosphopantothenate. ATP + Pantothenate <=> ADP + D-4'-Phosphopantothenate (R03018, EC 2.7.1.33). Catalysed by type III pantothenate kinase: coaX (PSMK_11780).
2. D-4'-Phosphopantothenate => (R)-4'-Phosphopantothenoyl-L-cysteine. CTP + D-4'-Phosphopantothenate + L-Cysteine <=> CMP + Diphosphate + (R)-4'-Phosphopantothenoyl-L-cysteine (R04231, EC 6.3.2.5). Catalysed by phosphopantothenoylcysteine decarboxylase / phosphopantothenate---cysteine ligase: coaB (PSMK_04960).
3. (R)-4'-Phosphopantothenoyl-L-cysteine => Pantetheine 4'-phosphate. (R)-4'-Phosphopantothenoyl-L-cysteine <=> Pantetheine 4'-phosphate + CO2 (R03269, EC 4.1.1.36). Catalysed by phosphopantothenoylcysteine decarboxylase / phosphopantothenate---cysteine ligase: coaB.
4. Pantetheine 4'-phosphate => Dephospho-CoA. ATP + Pantetheine 4'-phosphate <=> Diphosphate + Dephospho-CoA (R03035, EC 2.7.7.3). Catalysed by pantetheine-phosphate adenylyltransferase: coaD (PSMK_21310).
5. Dephospho-CoA => CoA. ATP + Dephospho-CoA <=> ADP + CoA (R00130, EC 2.7.1.24). Catalysed by dephospho-CoA kinase: coaE (PSMK_07350).

## Biotin biosynthesis, pimeloyl-ACP/CoA => biotin (module M00123, complete in this genome)
1. Pimeloyl-[acyl-carrier protein] => 8-Amino-7-oxononanoate. Pimeloyl-[acyl-carrier protein] + L-Alanine <=> 8-Amino-7-oxononanoate + Acyl-carrier protein + CO2 (R10124, EC 2.3.1.47). Catalysed by 8-amino-7-oxononanoate synthase: bioF (PSMK_24210).
2. New starting compound: Pimeloyl-CoA => 8-Amino-7-oxononanoate. Pimeloyl-CoA + L-Alanine <=> 8-Amino-7-oxononanoate + CoA + CO2 (R03210, EC 2.3.1.47). Catalysed by 8-amino-7-oxononanoate synthase: bioF.
3. 8-Amino-7-oxononanoate => 7,8-Diaminononanoate. S-Adenosyl-L-methionine + 8-Amino-7-oxononanoate <=> S-Adenosyl-4-methylthio-2-oxobutanoate + 7,8-Diaminononanoate (R03231, EC 2.6.1.62). Catalysed by adenosylmethionine---8-amino-7-oxononanoate aminotransferase: bioA (PSMK_05500).
4. 7,8-Diaminononanoate => Dethiobiotin. ATP + 7,8-Diaminononanoate + CO2 <=> ADP + Orthophosphate + Dethiobiotin (R03182, EC 6.3.3.3). Catalysed by dethiobiotin synthetase: bioD (PSMK_21420).
5. Dethiobiotin => Biotin. Dethiobiotin + Sulfur donor + 2 S-Adenosyl-L-methionine + 2 e- + 2 H+ <=> Biotin + 2 L-Methionine + 2 5'-Deoxyadenosine (R01078, EC 2.8.1.6). Catalysed by biotin synthase: bioB (PSMK_16230).

## Adenine ribonucleotide biosynthesis, IMP => ADP,ATP (module M00049, complete in this genome)
1. IMP => N6-(1,2-Dicarboxyethyl)-AMP. GTP + IMP + L-Aspartate <=> GDP + Orthophosphate + N6-(1,2-Dicarboxyethyl)-AMP (R01135, EC 6.3.4.4). Catalysed by adenylosuccinate synthase: purA (PSMK_01010).
2. N6-(1,2-Dicarboxyethyl)-AMP => AMP. N6-(1,2-Dicarboxyethyl)-AMP <=> Fumarate + AMP (R01083, EC 4.3.2.2). Catalysed by adenylosuccinate lyase: purB (PSMK_15990).
3. AMP => ADP. ATP + AMP <=> 2 ADP (R00127, EC 2.7.4.3). Catalysed by adenylate kinase: adk (PSMK_11260), PSMK_11820.
4. ADP => ATP. ATP + NDP <=> ADP + Nucleoside triphosphate (R00331, EC 2.7.4.6). Catalysed by nucleoside-diphosphate kinase: ndk.

## Lipoic acid biosynthesis, plants and bacteria, octanoyl-ACP => dihydrolipoyl-E2/H (module M00881, complete in this genome)
1. Octanoyl-[acp] => [Lipoyl-carrier protein E2]-N6-octanoyl-L-lysine. Octanoyl-[acp] + Lipoyl-carrier protein E2 <=> [Lipoyl-carrier protein E2]-N6-octanoyl-L-lysine + Acyl-carrier protein (R12427, EC 2.3.1.181). Catalysed by lipoyl(octanoyl) transferase: lipB (PSMK_26530).
2. [Lipoyl-carrier protein E2]-N6-octanoyl-L-lysine => Enzyme N6-(dihydrolipoyl)lysine. [Lipoyl-carrier protein E2]-N6-octanoyl-L-lysine + [Fe-S] cluster scaffold protein carrying a [4Fe-4S]2+ cluster + 2 S-Adenosyl-L-methionine + 2 Reduced [2Fe-2S] ferredoxin + 8 H+ <=> Enzyme N6-(dihydrolipoyl)lysine + [Fe-S] cluster scaffold protein + 2 Hydrogen sulfide + 4 Fe2+ + 2 L-Methionine + 2 5'-Deoxyadenosine + 2 Oxidized [2Fe-2S] ferredoxin (R12423, EC 2.8.1.8). Catalysed by lipoyl synthase: lipA (PSMK_06200).
3. From the substrate of step 1: Octanoyl-[acp] => [Glycine cleavage system H]-N6-octanoyl-L-lysine. Octanoyl-[acp] + Glycine cleavage system H <=> [Glycine cleavage system H]-N6-octanoyl-L-lysine + Acyl-carrier protein (R12428, EC 2.3.1.181). Catalysed by lipoyl(octanoyl) transferase: lipB.
4. [Glycine cleavage system H]-N6-octanoyl-L-lysine => Dihydrolipoylprotein. [Glycine cleavage system H]-N6-octanoyl-L-lysine + [Fe-S] cluster scaffold protein carrying a [4Fe-4S]2+ cluster + 2 S-Adenosyl-L-methionine + 2 Reduced [2Fe-2S] ferredoxin + 8 H+ <=> Dihydrolipoylprotein + [Fe-S] cluster scaffold protein + 2 Hydrogen sulfide + 4 Fe2+ + 2 L-Methionine + 2 5'-Deoxyadenosine + 2 Oxidized [2Fe-2S] ferredoxin (R12424, EC 2.8.1.8). Catalysed by lipoyl synthase: lipA.

## Pimeloyl-ACP biosynthesis, BioC-BioH pathway, malonyl-ACP => pimeloyl-ACP (module M00572, partly present)
1. Malonyl-[acyl-carrier protein] => Malonyl-[acp] methyl ester. Reaction R09543. No gene is listed for this step.
2. Malonyl-[acp] methyl ester => 3-Ketoglutaryl-[acp] methyl ester. Malonyl-[acp] methyl ester + Malonyl-[acyl-carrier protein] <=> 3-Ketoglutaryl-[acp] methyl ester + CO2 + Acyl-carrier protein (R10115, EC 2.3.1.179). Catalysed by 3-oxoacyl-[acyl-carrier-protein] synthase II: fabF (PSMK_03120), fabF (PSMK_03130), fabF (PSMK_10400), fabF (PSMK_22740), PSMK_30840.
3. 3-Ketoglutaryl-[acp] methyl ester => 3-Hydroxyglutaryl-[acp] methyl ester. 3-Ketoglutaryl-[acp] methyl ester + NADPH + H+ <=> 3-Hydroxyglutaryl-[acp] methyl ester + NADP+ (R10116, EC 1.1.1.100). Catalysed by 3-oxoacyl-[acyl-carrier protein] reductase: fabG (PSMK_22760).
4. 3-Hydroxyglutaryl-[acp] methyl ester => Enoylglutaryl-[acp] methyl ester. 3-Hydroxyglutaryl-[acp] methyl ester <=> Enoylglutaryl-[acp] methyl ester + H2O (R10117, EC 4.2.1.59). Catalysed by 3-hydroxyacyl-[acyl-carrier-protein] dehydratase: fabZ (PSMK_06820), PSMK_24100, fabZ (PSMK_24140), PSMK_30870.
5. Enoylglutaryl-[acp] methyl ester => Glutaryl-[acp] methyl ester. Enoylglutaryl-[acp] methyl ester + NADPH + H+ <=> Glutaryl-[acp] methyl ester + NADP+ (R10118, EC 1.3.1.10). Catalysed by enoyl-[acyl-carrier protein] reductase I: fabI (PSMK_20910).
6. Glutaryl-[acp] methyl ester => 3-Ketopimeloyl-[acp] methyl ester. Glutaryl-[acp] methyl ester + Malonyl-[acyl-carrier protein] <=> 3-Ketopimeloyl-[acp] methyl ester + CO2 + Acyl-carrier protein (R10119, EC 2.3.1.179). Catalysed by 3-oxoacyl-[acyl-carrier-protein] synthase II: fabF, PSMK_30840.
7. 3-Ketopimeloyl-[acp] methyl ester => 3-Hydroxypimeloyl-[acp] methyl ester. 3-Ketopimeloyl-[acp] methyl ester + NADPH + H+ <=> 3-Hydroxypimeloyl-[acp] methyl ester + NADP+ (R10120, EC 1.1.1.100). Catalysed by 3-oxoacyl-[acyl-carrier protein] reductase: fabG.
8. 3-Hydroxypimeloyl-[acp] methyl ester => Enoylpimeloyl-[acp] methyl ester. 3-Hydroxypimeloyl-[acp] methyl ester <=> Enoylpimeloyl-[acp] methyl ester + H2O (R10121, EC 4.2.1.59). Catalysed by 3-hydroxyacyl-[acyl-carrier-protein] dehydratase: fabZ, PSMK_24100, PSMK_30870.
9. Enoylpimeloyl-[acp] methyl ester => Pimeloyl-[acyl-carrier protein] methyl ester. Enoylpimeloyl-[acp] methyl ester + NADPH + H+ <=> Pimeloyl-[acyl-carrier protein] methyl ester + NADP+ (R10122, EC 1.3.1.10). Catalysed by enoyl-[acyl-carrier protein] reductase I: fabI.
10. Pimeloyl-[acyl-carrier protein] methyl ester => Pimeloyl-[acyl-carrier protein]. Reaction R09725. No gene is listed for this step.

## Pyridoxal phosphate biosynthesis, erythrose-4P => pyridoxal-P (module M00124, partly present)
1. D-Erythrose 4-phosphate <=> 4-Phospho-D-erythronate. Reaction R01825. No gene is listed for this step.
2. 4-Phospho-D-erythronate <=> 2-Oxo-3-hydroxy-4-phosphobutanoate. Reaction R04210. No gene is listed for this step.
3. 2-Oxo-3-hydroxy-4-phosphobutanoate <=> O-Phospho-4-hydroxy-L-threonine. O-Phospho-4-hydroxy-L-threonine + 2-Oxoglutarate <=> 2-Oxo-3-hydroxy-4-phosphobutanoate + L-Glutamate (R05085, EC 2.6.1.52). Catalysed by phosphoserine aminotransferase: serC (PSMK_19300).
4. O-Phospho-4-hydroxy-L-threonine => 2-Amino-3-oxo-4-phosphonooxybutyrate. O-Phospho-4-hydroxy-L-threonine + NAD+ <=> 2-Amino-3-oxo-4-phosphonooxybutyrate + NADH + H+ (R05681, EC 1.1.1.262). Catalysed by 4-hydroxythreonine-4-phosphate dehydrogenase: pdxA (PSMK_11860).
5. 2-Amino-3-oxo-4-phosphonooxybutyrate => 3-Amino-2-oxopropyl phosphate. 2-Amino-3-oxo-4-phosphonooxybutyrate <=> 3-Amino-2-oxopropyl phosphate + CO2 (R07406, EC 1.1.1.262). Catalysed by 4-hydroxythreonine-4-phosphate dehydrogenase: pdxA.
6. 3-Amino-2-oxopropyl phosphate => Pyridoxine phosphate. 3-Amino-2-oxopropyl phosphate + 1-Deoxy-D-xylulose 5-phosphate <=> Pyridoxine phosphate + Orthophosphate + 2 H2O (R05838, EC 2.6.99.2). Catalysed by pyridoxine 5-phosphate synthase: pdxJ (PSMK_20180).
7. Pyridoxine phosphate => Pyridoxal phosphate. Pyridoxine phosphate + Oxygen <=> Hydrogen peroxide + Pyridoxal phosphate (R00278, EC 1.4.3.5). Catalysed by pyridoxamine 5'-phosphate oxidase: PSMK_01310, pdxH (PSMK_01810).

## Menaquinone biosynthesis, futalosine pathway (module M00930, partly present)
1. Chorismate => 3-[(1-Carboxyvinyl)oxy]benzoate. Chorismate <=> 3-[(1-Carboxyvinyl)oxy]benzoate + H2O (R10666, EC 4.2.1.151). Catalysed by chorismate dehydratase: PSMK_13500.
2. 3-[(1-Carboxyvinyl)oxy]benzoate => 6-Amino-6-deoxyfutalosine. S-Adenosyl-L-methionine + 3-[(1-Carboxyvinyl)oxy]benzoate + H2O <=> 6-Amino-6-deoxyfutalosine + L-Methionine + HCO3- (R10667, EC 2.5.1.120). Catalysed by aminodeoxyfutalosine synthase: PSMK_11680.
3. 6-Amino-6-deoxyfutalosine => Futalosine. 6-Amino-6-deoxyfutalosine + H2O <=> Futalosine + Ammonia (R10695, EC 3.5.4.40). Catalysed by aminodeoxyfutalosine deaminase: PSMK_02450.
4. Futalosine => Dehypoxanthine futalosine. Reaction R08587. No gene is listed for this step.
5. Dehypoxanthine futalosine => Cyclic dehypoxanthine futalosine. Dehypoxanthine futalosine + S-Adenosyl-L-methionine <=> Cyclic dehypoxanthine futalosine + 5'-Deoxyadenosine + L-Methionine (R08588, EC 1.21.98.1). Catalysed by cyclic dehypoxanthinyl futalosine synthase: PSMK_14850.
6. Cyclic dehypoxanthine futalosine => 1,4-Dihydroxy-6-naphthoate. Cyclic dehypoxanthine futalosine <=> 1,4-Dihydroxy-6-naphthoate + Glycerone (R08589, EC 4.1.99.29). Catalysed by 5,8-dihydroxy-2-naphthoate synthase: PSMK_04160.

## De novo pyrimidine biosynthesis, glutamine (+ PRPP) => UMP (module M00051, partly present)
1. L-Glutamine => Carbamoyl phosphate. 2 ATP + L-Glutamine + HCO3- + H2O <=> 2 ADP + Orthophosphate + L-Glutamate + Carbamoyl phosphate (R00575, EC 6.3.5.5). Catalysed by carbamoyl-phosphate synthase large subunit: carB (PSMK_11090); carbamoyl-phosphate synthase small subunit: carA (PSMK_04770).
2. Carbamoyl phosphate => N-Carbamoyl-L-aspartate. Reaction R01397. No gene is listed for this step.
3. N-Carbamoyl-L-aspartate => (S)-Dihydroorotate. Reaction R01993. No gene is listed for this step.
4. (S)-Dihydroorotate => Orotate. (S)-Dihydroorotate + Quinone <=> Orotate + Hydroquinone (R01868, EC 1.3.5.2). Catalysed by dihydroorotate dehydrogenase: PSMK_22070.
5. Orotate + 5-Phospho-alpha-D-ribose 1-diphosphate => Orotidine 5'-phosphate. Orotidine 5'-phosphate + Diphosphate <=> Orotate + 5-Phospho-alpha-D-ribose 1-diphosphate (R01870, EC 2.4.2.10). Catalysed by orotate phosphoribosyltransferase: pyrE (PSMK_29720).
6. Orotidine 5'-phosphate => UMP. Orotidine 5'-phosphate <=> UMP + CO2 (R00965, EC 4.1.1.23). Catalysed by orotidine-5'-phosphate decarboxylase: pyrF (PSMK_12400).

## Molybdenum cofactor biosynthesis, GTP => molybdenum cofactor (module M00880, partly present)
1. GTP => (8S)-3',8-Cyclo-7,8-dihydroguanosine 5'-triphosphate. GTP + S-Adenosyl-L-methionine + Reduced acceptor <=> (8S)-3',8-Cyclo-7,8-dihydroguanosine 5'-triphosphate + 5'-Deoxyadenosine + L-Methionine + Acceptor (R09394, EC 4.1.99.22). Catalysed by GTP 3',8-cyclase: moaA (PSMK_14810).
2. (8S)-3',8-Cyclo-7,8-dihydroguanosine 5'-triphosphate => Precursor Z. (8S)-3',8-Cyclo-7,8-dihydroguanosine 5'-triphosphate + H2O <=> Precursor Z + Diphosphate (R11372, EC 4.6.1.17). Catalysed by cyclic pyranopterin monophosphate synthase: moaCB (PSMK_20310).
3. Precursor Z => Molybdopterin. Precursor Z + 2 Thiocarboxy-[sulfur-carrier protein] <=> Molybdopterin + 2 Sulfur-carrier protein (R09395, EC 2.8.1.12). Catalysed by molybdopterin synthase catalytic subunit: moaE (PSMK_14830).
4. Molybdopterin => Adenylated molybdopterin. Reaction R09726. No gene is listed for this step.
5. Adenylated molybdopterin => Molybdoenzyme molybdenum cofactor. Adenylated molybdopterin + Molybdate <=> Molybdoenzyme molybdenum cofactor + AMP + H2O (R09735, EC 2.10.1.1). Catalysed by molybdopterin molybdotransferase: moeA (PSMK_14840).

## C1-unit interconversion, prokaryotes (module M00140, partly present)
1. Tetrahydrofolate => 5,10-Methylenetetrahydrofolate. 5,10-Methylenetetrahydrofolate + Glycine + H2O <=> Tetrahydrofolate + L-Serine (R00945, EC 2.1.2.1). Catalysed by glycine hydroxymethyltransferase: glyA (PSMK_03930).
2. 5,10-Methylenetetrahydrofolate <=> 5,10-Methenyltetrahydrofolate. 5,10-Methylenetetrahydrofolate + NADP+ <=> 5,10-Methenyltetrahydrofolate + NADPH (R01220, EC 1.5.1.5). Catalysed by methylenetetrahydrofolate dehydrogenase (NADP+) / methenyltetrahydrofolate cyclohydrolase: folD (PSMK_15340).
3. 5,10-Methenyltetrahydrofolate <=> 10-Formyltetrahydrofolate. 5,10-Methenyltetrahydrofolate + H2O <=> 10-Formyltetrahydrofolate + H+ (R01655, EC 3.5.4.9). Catalysed by methylenetetrahydrofolate dehydrogenase (NADP+) / methenyltetrahydrofolate cyclohydrolase: folD.
4. 10-Formyltetrahydrofolate => Tetrahydrofolate. Reaction R00943. No gene is listed for this step.

## Pantothenate biosynthesis, valine/L-aspartate => pantothenate (module M00119, partly present)
1. L-Valine <=> 3-Methyl-2-oxobutanoic acid. L-Valine + 2-Oxoglutarate <=> 3-Methyl-2-oxobutanoic acid + L-Glutamate (R01214, EC 2.6.1.42). Catalysed by branched-chain amino acid aminotransferase: PSMK_19370, ilvE (PSMK_21370).
2. 3-Methyl-2-oxobutanoic acid => 2-Dehydropantoate. 5,10-Methylenetetrahydrofolate + 3-Methyl-2-oxobutanoic acid + H2O <=> Tetrahydrofolate + 2-Dehydropantoate (R01226, EC 2.1.2.11). Catalysed by 3-methyl-2-oxobutanoate hydroxymethyltransferase: panB (PSMK_07540).
3. 2-Dehydropantoate => (R)-Pantoate. Reaction R02472. No gene is listed for this step.
4. New starting compound: L-Aspartate => beta-Alanine. Reaction R00489. No gene is listed for this step.
5. (R)-Pantoate + beta-Alanine => Pantothenate. ATP + (R)-Pantoate + beta-Alanine <=> AMP + Diphosphate + Pantothenate (R02473, EC 6.3.2.1). Catalysed by pantoate--beta-alanine ligase: panC (PSMK_05660).

## Thiamine biosynthesis, archaea, AIR (+ NAD+) => TMP/TPP (module M00896, partly present)
1. Glycine + NAD+ => ADP-5-ethyl-4-methylthiazole-2-carboxylate. Reaction R12026. No gene is listed for this step.
2. ADP-5-ethyl-4-methylthiazole-2-carboxylate => 2-(2-Carboxy-4-methylthiazol-5-yl)ethyl phosphate. Reaction R10711. No gene is listed for this step.
3. New starting compound: Aminoimidazole ribotide => 4-Amino-2-methyl-5-(phosphooxymethyl)pyrimidine. Aminoimidazole ribotide + S-Adenosyl-L-methionine <=> 4-Amino-2-methyl-5-(phosphooxymethyl)pyrimidine + 5'-Deoxyadenosine + L-Methionine + Formate + CO (R03472, EC 4.1.99.17). Catalysed by phosphomethylpyrimidine synthase: thiC (PSMK_29680).
4. 4-Amino-2-methyl-5-(phosphooxymethyl)pyrimidine => 4-Amino-5-hydroxymethyl-2-methylpyrimidine diphosphate. Reaction R04509. No gene is listed for this step.
5. 4-Amino-5-hydroxymethyl-2-methylpyrimidine diphosphate + 2-(2-Carboxy-4-methylthiazol-5-yl)ethyl phosphate => Thiamin monophosphate. 4-Amino-5-hydroxymethyl-2-methylpyrimidine diphosphate + 2-(2-Carboxy-4-methylthiazol-5-yl)ethyl phosphate <=> Thiamin monophosphate + Diphosphate + CO2 (R10712, EC 2.5.1.3). Catalysed by thiamine-phosphate pyrophosphorylase: thiE (PSMK_18860).
6. Thiamin monophosphate => Thiamin diphosphate. ATP + Thiamin monophosphate <=> ADP + Thiamin diphosphate (R00617, EC 2.7.4.16). Catalysed by thiamine-monophosphate kinase: thiL (PSMK_26870).

## Further reactions
- L-Glutamate => L-Glutamyl-tRNA(Glu). tRNA(Glu) + L-Glutamate + ATP <=> L-Glutamyl-tRNA(Glu) + Diphosphate + AMP (R05578, EC 6.1.1.17). Catalysed by glutamyl-tRNA synthetase: gltX (PSMK_00990), gluQ (PSMK_18340).
- 1-Deoxy-D-xylulose 5-phosphate + Iminoglycine + Thiocarboxy-[sulfur-carrier protein] => 2-[(2R,5Z)-2-Carboxy-4-methylthiazol-5(2H)-ylidene]ethyl phosphate. 1-Deoxy-D-xylulose 5-phosphate + Iminoglycine + Thiocarboxy-[sulfur-carrier protein] <=> 2-[(2R,5Z)-2-Carboxy-4-methylthiazol-5(2H)-ylidene]ethyl phosphate + Sulfur-carrier protein + 2 H2O (R10247, EC 2.8.1.10). Catalysed by thiazole synthase: thiG (PSMK_14160).
- Demethylmenaquinol => Menaquinol. Demethylmenaquinol + S-Adenosyl-L-methionine <=> Menaquinol + S-Adenosyl-L-homocysteine (R09736, EC 2.1.1.163). Catalysed by demethylmenaquinone methyltransferase / 2-methoxy-6-polyprenyl-1,4-benzoquinol methylase: ubiE (PSMK_02550), ubiE (PSMK_03070).
- 4-Hydroxybenzoate + all-trans-Polyprenyl diphosphate => 4-Hydroxy-3-polyprenylbenzoate. all-trans-Polyprenyl diphosphate + 4-Hydroxybenzoate <=> 4-Hydroxy-3-polyprenylbenzoate + Diphosphate (R05000, EC 2.5.1.39). Catalysed by 4-hydroxybenzoate polyprenyltransferase: PSMK_00130.
- 4-Hydroxy-3-polyprenylbenzoate => 2-Polyprenylphenol. 2-Polyprenylphenol + CO2 <=> 4-Hydroxy-3-polyprenylbenzoate (R04985, EC 4.1.1.98). Catalysed by 4-hydroxy-3-polyprenylbenzoate decarboxylase: ubiD (PSMK_15140); flavin prenyltransferase: PSMK_00140.
- 2-Methoxy-6-all-trans-polyprenyl-1,4-benzoquinol => 5-Methoxy-2-methyl-3-(all-trans-polyprenyl)benzene-1,4-diol. S-Adenosyl-L-methionine + 2-Methoxy-6-all-trans-polyprenyl-1,4-benzoquinol <=> S-Adenosyl-L-homocysteine + 5-Methoxy-2-methyl-3-(all-trans-polyprenyl)benzene-1,4-diol (R09737, EC 2.1.1.201). Catalysed by demethylmenaquinone methyltransferase / 2-methoxy-6-polyprenyl-1,4-benzoquinol methylase: ubiE.
- Cob(II)yrinate a,c diamide => Adenosyl cobyrinate a,c diamide. 2 ATP + 2 Cob(II)yrinate a,c diamide + [Reduced NADPH---hemoprotein reductase] <=> 2 Triphosphate + 2 Adenosyl cobyrinate a,c diamide + [Oxidized NADPH---hemoprotein reductase] (R12184, EC 2.5.1.17). Catalysed by cob(I)alamin adenosyltransferase: PSMK_25610.
- L-Formylkynurenine => L-Kynurenine. L-Formylkynurenine + H2O <=> Formate + L-Kynurenine (R01959, EC 3.5.1.9). Catalysed by arylformamidase: PSMK_21820.
- D-Fructose 6-phosphate => D-Mannose 6-phosphate. D-Mannose 6-phosphate <=> D-Fructose 6-phosphate (R00772, EC 5.3.1.8). Catalysed by mannose-6-phosphate isomerase: pmi (PSMK_06150).
- D-Mannose 1-phosphate => GDP-mannose. GTP + D-Mannose 1-phosphate <=> Diphosphate + GDP-mannose (R00885, EC 2.7.7.13). Catalysed by mannose-1-phosphate guanylyltransferase: PSMK_04680.
- 6-(Hydroxymethyl)-7,8-dihydropterin => Dihydropteroate. 6-(Hydroxymethyl)-7,8-dihydropterin + 4-Aminobenzoate <=> Dihydropteroate + H2O (R03066, EC 2.5.1.15). Catalysed by dihydropteroate synthase: folP (PSMK_03290).
- 6-Hydroxymethyl-7,8-dihydropterin diphosphate => Dihydropteroate. 6-Hydroxymethyl-7,8-dihydropterin diphosphate + 4-Aminobenzoate <=> Diphosphate + Dihydropteroate (R03067, EC 2.5.1.15). Catalysed by dihydropteroate synthase: folP.
- Dihydropteroate => Dihydrofolate. ATP + Dihydropteroate + L-Glutamate <=> ADP + Orthophosphate + Dihydrofolate (R02237, EC 6.3.2.12, 6.3.2.17). Catalysed by dihydrofolate synthase / folylpolyglutamate synthase: folC (PSMK_11030).
- Dihydrofolate <=> Tetrahydrofolate. Tetrahydrofolate + NAD+ <=> Dihydrofolate + NADH + H+ (R00936, EC 1.5.1.3). Catalysed by dihydrofolate reductase: folA (PSMK_14210).
- Dihydrofolate <=> Tetrahydrofolate. Tetrahydrofolate + NADP+ <=> Dihydrofolate + NADPH + H+ (R00939, EC 1.5.1.3). Catalysed by dihydrofolate reductase: folA.
- UDP-glucose => UDP-glucuronate. UDP-glucose + H2O + 2 NAD+ <=> UDP-glucuronate + 2 NADH + 2 H+ (R00286, EC 1.1.1.22). Catalysed by UDPglucose 6-dehydrogenase: ugd (PSMK_01450).
- L-Gulonate => L-Gulono-1,4-lactone. L-Gulono-1,4-lactone + H2O <=> L-Gulonate (R02933, EC 3.1.1.17). Catalysed by gluconolactonase: PSMK_30810.
- Thiamin monophosphate => Thiamine. Thiamin monophosphate + H2O <=> Thiamine + Orthophosphate (R02135, EC 3.1.3.1). Catalysed by alkaline phosphatase: PSMK_24910.
- 8-Amino-7-(carboxyamino)nonanoate => Dethiobiotin. 8-Amino-7-(carboxyamino)nonanoate + ATP <=> Dethiobiotin + ADP + Orthophosphate (R12934, EC 6.3.3.3). Catalysed by dethiobiotin synthetase: bioD.
- 7,8-Dihydroneopterin 3'-triphosphate => 7,8-Dihydroneopterin. 7,8-Dihydroneopterin 3'-triphosphate + 3 H2O <=> 7,8-Dihydroneopterin + 3 Orthophosphate (R04620, EC 3.1.3.1). Catalysed by alkaline phosphatase: PSMK_24910.
- Chorismate => 4-Amino-4-deoxychorismate. Chorismate + L-Glutamine <=> 4-Amino-4-deoxychorismate + L-Glutamate (R01716, EC 2.6.1.85). Catalysed by para-aminobenzoate synthetase component II: pabA (PSMK_15700); para-aminobenzoate synthetase component I: pabB (PSMK_16470).
- Phylloquinone => Phylloquinol. Phylloquinone + NADH + H+ <=> Phylloquinol + NAD+ (R03816, EC 1.6.5.2). Catalysed by NAD(P)H dehydrogenase (quinone): PSMK_30980.
- Heme => Heme O. Heme + H2O + trans,trans-Farnesyl diphosphate <=> Heme O + Diphosphate (R07411, EC 2.5.1.141). Catalysed by heme o synthase: ctaB (PSMK_16450).
- Heme O => Heme A. Heme O + H2O + 2 Acceptor <=> Heme A + 2 Reduced acceptor (R07412, EC 1.17.99.9). Catalysed by heme a synthase: PSMK_16440.
- GTP => 7,8-Dihydroneopterin 3'-triphosphate. GTP + H2O <=> 7,8-Dihydroneopterin 3'-triphosphate + Formate (R00424, EC 3.5.4.16). Catalysed by GTP cyclohydrolase IB: folE2 (PSMK_25630).
- 7,8-Dihydroneopterin 3'-triphosphate => 6-Pyruvoyltetrahydropterin. 7,8-Dihydroneopterin 3'-triphosphate <=> 6-Pyruvoyltetrahydropterin + Triphosphate (R04286, EC 4.2.3.12). Catalysed by 6-pyruvoyltetrahydropterin/6-carboxytetrahydropterin synthase: PSMK_01030, PSMK_15460, PSMK_29240.
- 4-Methyl-5-(2-phosphooxyethyl)thiazole + 4-Amino-5-hydroxymethyl-2-methylpyrimidine diphosphate => Thiamin monophosphate. 4-Amino-5-hydroxymethyl-2-methylpyrimidine diphosphate + 4-Methyl-5-(2-phosphooxyethyl)thiazole <=> Diphosphate + Thiamin monophosphate (R03223, EC 2.5.1.3). Catalysed by thiamine-phosphate pyrophosphorylase: thiE.
- Menaquinone => Menaquinol. Menaquinone + H+ + NADH <=> Menaquinol + NAD+ (R02964, EC 1.6.5.2). Catalysed by NAD(P)H dehydrogenase (quinone): PSMK_30980.
- NAD+ => NADP+. ATP + NAD+ <=> ADP + NADP+ (R00104, EC 2.7.1.23). Catalysed by NAD+ kinase: ppnK (PSMK_14460).
- Dihydrofolate <=> Folate. Dihydrofolate + NAD+ <=> Folate + NADH + H+ (R02235, EC 1.5.1.3). Catalysed by dihydrofolate reductase: folA.
- Folate => Tetrahydrofolate. Tetrahydrofolate + 2 NAD+ <=> Folate + 2 NADH + 2 H+ (R00937, EC 1.5.1.3). Catalysed by dihydrofolate reductase: folA.
- Tetrahydrofolate <=> THF-L-glutamate. ATP + Tetrahydrofolate + L-Glutamate <=> ADP + Orthophosphate + THF-L-glutamate (R00942, EC 6.3.2.17). Catalysed by dihydrofolate synthase / folylpolyglutamate synthase: folC.
- Folate => Tetrahydrofolate. Tetrahydrofolate + 2 NADP+ <=> Folate + 2 NADPH + 2 H+ (R00940, EC 1.5.1.3). Catalysed by dihydrofolate reductase: folA.
- Dihydrofolate <=> Folate. Dihydrofolate + NADP+ <=> Folate + NADPH + H+ (R02236, EC 1.5.1.3). Catalysed by dihydrofolate reductase: folA.
- UDP-glucuronate <=> UDP-D-galacturonate (R01385, EC 5.1.3.6). Catalysed by UDP-glucuronate 4-epimerase: PSMK_27050.
- Enzyme N6-(dihydrolipoyl)lysine <=> Enzyme N6-(lipoyl)lysine. Enzyme N6-(dihydrolipoyl)lysine + NAD+ <=> Enzyme N6-(lipoyl)lysine + NADH + H+ (R07618, EC 1.8.1.4). Catalysed by dihydrolipoyl dehydrogenase: lpd (PSMK_03020), lpd (PSMK_08090).
- L-Methionine => S-Adenosyl-L-methionine. Orthophosphate + Diphosphate + S-Adenosyl-L-methionine <=> ATP + L-Methionine + H2O (R00177, EC 2.5.1.6). Catalysed by S-adenosylmethionine synthetase: metK (PSMK_24540).
- Nicotinamide => Nicotinate. Nicotinamide + H2O <=> Nicotinate + Ammonia (R01268, EC 3.5.1.19). Catalysed by nicotinamidase/pyrazinamidase: PSMK_30480.
- Nicotinate => Nicotinate D-ribonucleotide. Nicotinate D-ribonucleotide + Diphosphate + ADP + Orthophosphate <=> Nicotinate + 5-Phospho-alpha-D-ribose 1-diphosphate + ATP + H2O + H+ (R01724, EC 6.3.4.21). Catalysed by nicotinate phosphoribosyltransferase: pncB (PSMK_30460).
- Cob(I)alamin => Cobamide coenzyme. ATP + Cob(I)alamin <=> Triphosphate + Cobamide coenzyme (R01492, EC 2.5.1.17). Catalysed by cob(I)alamin adenosyltransferase: PSMK_25610.
- L-Cysteine => [Enzyme]-S-sulfanylcysteine. [Enzyme]-cysteine + L-Cysteine <=> [Enzyme]-S-sulfanylcysteine + L-Alanine (R07460, EC 2.8.1.7). Catalysed by cysteine desulfurase: PSMK_30370.
- 7,8-Dihydrobiopterin => Tetrahydrobiopterin. Tetrahydrobiopterin + NADP+ <=> 7,8-Dihydrobiopterin + NADPH + H+ (R11765, EC 1.5.1.3). Catalysed by dihydrofolate reductase: folA.
- THF-polyglutamate <=> THF-polyglutamate. ATP + THF-polyglutamate(n) + L-Glutamate <=> ADP + Orthophosphate + THF-polyglutamate(n+1) (R04241, EC 6.3.2.17). Catalysed by dihydrofolate synthase / folylpolyglutamate synthase: folC.

## Other genes on the map
- folK (PSMK_13480): 2-amino-4-hydroxy-6-hydroxymethyldihydropteridine pyrophosphokinase [K00950; EC 2.7.6.3]

## Modules complete in this genome
- Riboflavin biosynthesis, plants and bacteria, GTP => riboflavin/FMN/FAD (M00125)
- Adenine ribonucleotide biosynthesis, IMP => ADP,ATP (M00049)
- Pyrimidine ribonucleotide biosynthesis, UMP => UDP/UTP,CDP/CTP (M00052)
- NAD biosynthesis, aspartate => quinolinate => NAD (M00115)
- Coenzyme A biosynthesis, pantothenate => CoA (M00120)
- Biotin biosynthesis, pimeloyl-ACP/CoA => biotin (M00123)
- Siroheme biosynthesis, glutamyl-tRNA => siroheme (M00846)
- Lipoic acid biosynthesis, plants and bacteria, octanoyl-ACP => dihydrolipoyl-E2/H (M00881)
